Oxidative Phosphorylation in Bradyrhizobium icense
Subsystem of KBase model GCF_001693385.1, a genome-scale metabolic model of Bradyrhizobium icense. It holds 14 reactions and 38 genes.
The model file names no subsystems; reactions are grouped by the subsystem or pathway that their identifiers have in BiGG, VMH, KEGG or MetaCyc, so a group may be only a fragment of its pathway.

1. hydrogenase (ubiquinone-8: 2 protons), EC 1.18.99.1
   2 H+ [cytosol] + H2 [cytosol] + Ubiquinone-8 [cytosol] => 2 H+ [extracellular space] + Ubiquinol-8 [cytosol]
   Genes: (LMTR13_RS27050 and LMTR13_RS27045) or (LMTR13_RS13900 and LMTR13_RS29845 and LMTR13_RS36580 and LMTR13_RS29830 and LMTR13_RS29825 and LMTR13_RS27040 and LMTR13_RS29850)

2. succinate dehyrdogenase
   FADH2 + Ubiquinone-8 => FAD + H+ + Ubiquinol-8  (cytosol)
   Genes: (LMTR13_RS38005 and LMTR13_RS38000) or LMTR13_RS37990 or LMTR13_RS37995

3. quinone reductase, EC 1.6.5.2, 1.6.5.3
   NADH + H+ + 2-Demethylmenaquinone 8 => NAD + 2-Demethylmenaquinol 8  (cytosol)
   Genes: LMTR13_RS13895 and LMTR13_RS36440 and LMTR13_RS20440 and LMTR13_RS37065

4. Glucose dehydrogenase (ubiquinone-8 as acceptor)
   H2O [cytosol] + D-Glucose [cytosol] + Ubiquinone-8 [extracellular space] => H+ [cytosol] + GLCN [cytosol] + Ubiquinol-8 [extracellular space]
   Genes: LMTR13_RS15235

5. NAD(P) transhydrogenase, EC 1.6.1.1
   NADH [cytosol] + NADP [cytosol] + 2 H+ [extracellular space] <=> NAD [cytosol] + NADPH [cytosol] + 2 H+ [cytosol]
   Genes: LMTR13_RS04265 and LMTR13_RS04260 and LMTR13_RS04255

6. lactate oxidation, EC 1.1.2.3
   L-Lactate + Ubiquinone-8 => Pyruvate + Ubiquinol-8  (cytosol)
   Genes: LMTR13_RS32785 and LMTR13_RS10240 and LMTR13_RS15545 and LMTR13_RS32565

7. Nitrate reductase (Ubiquinol-8), EC 1.7.99.4
   2 H+ [cytosol] + Nitrate [cytosol] + Ubiquinol-8 [cytosol] => H2O [cytosol] + 2 H+ [extracellular space] + Nitrite [cytosol] + Ubiquinone-8 [cytosol]
   Genes: (LMTR13_RS32180 and LMTR13_RS19980) or LMTR13_RS00120 or (LMTR13_RS00115 and LMTR13_RS00110)

8. Nitrate reductase (Menaquinol-8)
   2 H+ [cytosol] + Nitrate [cytosol] + Menaquinol 8 [cytosol] <=> H2O [cytosol] + 2 H+ [extracellular space] + Nitrite [cytosol] + Menaquinone 8 [cytosol]
   Genes: (LMTR13_RS32190 and LMTR13_RS29165) or (LMTR13_RS32180 and LMTR13_RS19980) or LMTR13_RS00120

9. NADH dehydrogenase (menaquinone-8 & 0 protons), EC 1.6.5.3
   NADH + H+ + Menaquinone 8 => NAD + Menaquinol 8  (cytosol)
   Genes: LMTR13_RS13895 and LMTR13_RS36440 and LMTR13_RS20440 and LMTR13_RS37065

10. cytochrome oxidase bd (menaquinol-8: 2 protons)
   0.5 O2 [cytosol] + 2 H+ [cytosol] + Menaquinol 8 [cytosol] => H2O [cytosol] + 2 H+ [extracellular space] + Menaquinone 8 [cytosol]
   Genes: LMTR13_RS07285 or (LMTR13_RS13900 and LMTR13_RS36580) or (LMTR13_RS13730 and LMTR13_RS07280) or (LMTR13_RS36585 and LMTR13_RS13905) or LMTR13_RS37990

11. glycerol-3-phosphate dehydrogenase (menaquinone-8), EC 1.1.99.5
   Glycerol-3-phosphate + Menaquinone 8 => Glycerone-phosphate + Menaquinol 8  (cytosol)
   Genes: LMTR13_RS31855

12. L-Lactate dehydrogenase (menaquinone), EC 1.1.2.3
   L-Lactate + Menaquinone 8 => Pyruvate + Menaquinol 8  (cytosol)
   Genes: LMTR13_RS10240 and LMTR13_RS32785 and LMTR13_RS15545 and LMTR13_RS32565

13. Hydrogenase (menaquinone8: 2 protons), EC 1.18.99.1
   2 H+ [cytosol] + H2 [cytosol] + Menaquinone 8 [cytosol] => 2 H+ [extracellular space] + Menaquinol 8 [cytosol]
   Genes: LMTR13_RS27050 and LMTR13_RS27045

14. Hydrogenase (Demethylmenaquinone-8: 2 protons), EC 1.18.99.1
   2 H+ [cytosol] + H2 [cytosol] + 2-Demethylmenaquinone 8 [cytosol] => 2 H+ [extracellular space] + 2-Demethylmenaquinol 8 [cytosol]
   Genes: LMTR13_RS27050 and LMTR13_RS27045